# Cardiolipin Biosynthesis CL(15:0/18:2(9Z,11Z)/i-19:0/i-19:0) (SMP0221994)

Organism: Homo sapiens
Category: Metabolite Pathway / Metabolic

## Description
Cardiolipin (CL) is an important component of the inner mitochondrial membrane where it constitutes about 20% of the total lipid composition. It is essential for the optimal function of numerous enzymes that are involved in mitochondrial energy metabolism (Wikipedia). Cardiolipin biosynthesis occurs mainly in the mitochondria, but there also exists an alternative synthesis route for CDP-diacylglycerol that takes place in the endoplasmic reticulum. This second route may supplement this pathway. All membrane-localized enzymes are coloured dark green in the image. First, dihydroxyacetone phosphate (or glycerone phosphate) from glycolysis is used by the cytosolic enzyme glycerol-3-phosphate dehydrogenase [NAD(+)] to synthesize sn-glycerol 3-phosphate. Second, the mitochondrial outer membrane enzyme glycerol-3-phosphate acyltransferase esterifies an acyl-group to the sn-1 position of sn-glycerol 3-phosphate to form 1-acyl-sn-glycerol 3-phosphate (lysophosphatidic acid or LPA). Third, the enzyme 1-acyl-sn-glycerol-3-phosphate acyltransferase converts LPA into phosphatidic acid (PA or 1,2-diacyl-sn-glycerol 3-phosphate) by esterifying an acyl-group to the sn-2 position of the glycerol backbone. PA is then transferred to the inner mitochondrial membrane to continue cardiolipin synthesis. Fourth, magnesium-dependent phosphatidate cytidylyltransferase catalyzes the conversion of PA into CDP-diacylglycerol. Fifth, CDP-diacylglycerol--glycerol-3-phosphate 3-phosphatidyltransferase synthesizes phosphatidylglycerophosphate (PGP). Sixth, phosphatidylglycerophosphatase and protein-tyrosine phosphatase dephosphorylates PGP to form phosphatidylglycerol (PG). Last, cardiolipin synthase catalyzes the synthesis of cardiolipin by transferring a phosphatidyl group from a second CDP-diacylglycerol to PG. It requires a divalent metal cation cofactor.

## Reactions among these elements
1. Dihydroxyacetone phosphate + NADH => Glycerol 3-phosphate + NAD; catalysed by Glycerol-3-phosphate dehydrogenase [NAD(+)], cytoplasmic (GPD1)
2. CDP-DG(15:0/15:0) + Glycerol 3-phosphate => PGP(15:0/15:0) + Cytidine monophosphate; catalysed by CDP-diacylglycerol--glycerol-3-phosphate 3-phosphatidyltransferase, mitochondrial

## Proteins
Glycerol-3-phosphate dehydrogenase [NAD(+)], cytoplasmic (GPD1, P21695); 1-Acyl-sn-glycerol-3-phosphate acyltransferase epsilon (AGPAT5, Q9NUQ2); Phosphatidate cytidylyltransferase 2 (CDS2, O95674); CDP-diacylglycerol--glycerol-3-phosphate 3-phosphatidyltransferase, mitochondrial (PGS1, Q32NB8); Phosphatidylglycerophosphatase and protein-tyrosine phosphatase 1 (PTPMT1, Q8WUK0); Cardiolipin synthase (CRLS1, Q9UJA2); Glycerol-3-phosphate acyltransferase

## Genes in the diagram
GPAM

## Metabolites
CDP-DG(15:0/15:0); Coenzyme A; Cytidine monophosphate; Cytidine triphosphate; Dihydroxyacetone phosphate; Glycerol 3-phosphate; Hydrogen Ion; LysoPA(15:0/0:0); NAD; NADH; Oleoyl-CoA; PA(15:0/15:0); PG(16:0/16:0); PGP(15:0/15:0); Phosphate; Pyrophosphate; Tetradecanoyl-CoA ; Water

## References
PMID 16678169, PMID 21173190, PMID 22409430, PMID 18238778, PMID 24549054, PMID 7772607, PMID 14702039, PMID 17974005